# Fructose and mannose metabolism - Lysinibacillus sp. CD3-6
KEGG pathway lyc00051
Organism: Lysinibacillus sp. CD3-6 (Prokaryotes > Bacteria > Bacilli > Lysinibacillus)
Genes are placed on KEGG's reference pathway by orthology. The organism may not use every step.
Class: Metabolism > Carbohydrate metabolism

Reactions:
- D-Fructose => D-Fructose 6-phosphate. ATP + D-Fructose <=> ADP + D-Fructose 6-phosphate (R00760, EC 2.7.1.4). Catalysed by fructokinase: FH508_0000750, FH508_0009530.
- D-Fructose 6-phosphate => D-Fructose 1,6-bisphosphate. ATP + D-Fructose 6-phosphate <=> ADP + D-Fructose 1,6-bisphosphate (R00756, EC 2.7.1.11). Catalysed by 6-phosphofructokinase 1: pfkA (FH508_0018000).
- D-Fructose 1,6-bisphosphate => D-Fructose 6-phosphate. D-Fructose 1,6-bisphosphate + H2O <=> D-Fructose 6-phosphate + Orthophosphate (R00762, EC 3.1.3.11). Catalysed by fructose-1,6-bisphosphatase II: glpX (FH508_0002610).
- D-Fructose 1,6-bisphosphate <=> D-Glyceraldehyde 3-phosphate. D-Fructose 1,6-bisphosphate <=> Glycerone phosphate + D-Glyceraldehyde 3-phosphate (R01068, EC 4.1.2.13). Catalysed by fructose-bisphosphate aldolase, class II: FH508_0002595.
- D-Glyceraldehyde 3-phosphate <=> Glycerone phosphate (R01015, EC 5.3.1.1). Catalysed by triosephosphate isomerase (TIM): tpiA (FH508_0019860).
- D-Fructose 1-phosphate <=> Glycerone phosphate + D-Glyceraldehyde (R02568, EC 4.1.2.13). Catalysed by fructose-bisphosphate aldolase, class II: FH508_0002595.
- D-Fructose 1-phosphate => D-Fructose 1,6-bisphosphate. ATP + D-Fructose 1-phosphate <=> ADP + D-Fructose 1,6-bisphosphate (R13203, EC 2.7.1.56). Catalysed by 1-phosphofructokinase: pfkB (FH508_0014830).
- D-Fructose => D-Fructose 1-phosphate. Protein N(pi)-phospho-L-histidine + D-Fructose <=> Protein histidine + D-Fructose 1-phosphate (R03232, EC 2.7.1.202). Catalysed by fructose PTS system EIIBC or EIIC component: FH508_0014825.
- D-Allose 6-phosphate <=> D-Allulose 6-phosphate (R09030, EC 5.3.1.6). Catalysed by ribose 5-phosphate isomerase B: rpiB (FH508_0002705).
- L-Fucono-1,5-lactone => L-Fuconate. L-Fucono-1,5-lactone + H2O <=> L-Fuconate (R10689, EC 3.1.1.120). Catalysed by L-fucono-1,5-lactonase: FH508_0002025.
